Metabolic pathways - Cronobacter dublinensis (part 8 of 9)
KEGG pathway cdm01100
Organism: Cronobacter dublinensis (Prokaryotes > Bacteria > Enterobacteria > Cronobacter)
The steps and any description are KEGG's general ones. This genome's genes are matched to them by orthology.

## Further reactions
L-Arabinose <=> L-Ribulose (R01761, EC 5.3.1.4). Catalysed by L-arabinose isomerase: AFK67_03510.
O-Succinyl-L-homoserine <=> 2-Oxobutanoate. O-Succinyl-L-homoserine + H2O <=> 2-Oxobutanoate + Succinate + Ammonia (R00999, EC 2.5.1.48). Catalysed by cystathionine gamma-synthase: AFK67_01020.
O-Succinyl-L-homoserine <=> L-Homocysteine. O-Succinyl-L-homoserine + Hydrogen sulfide <=> L-Homocysteine + Succinate (R01288, EC 2.5.1.48). Catalysed by cystathionine gamma-synthase: AFK67_01020.
Indolepyruvate <=> Indole-3-acetaldehyde. Indolepyruvate <=> Indole-3-acetaldehyde + CO2 (R01974, EC 4.1.1.74). Catalysed by indolepyruvate decarboxylase: AFK67_14625.
3-Hydroxyanthranilate <=> Cinnavalininate. 2 3-Hydroxyanthranilate + 4 Oxygen <=> Cinnavalininate + 2 Superoxide + 2 Hydrogen peroxide + 2 H+ (R02670, EC 1.11.1.21, 1.11.1.6). Catalysed by catalase: katE (AFK67_08480); catalase-peroxidase: AFK67_17175.
Nicotinate D-ribonucleotide <=> Nicotinate. Nicotinate D-ribonucleotide + Diphosphate + ADP + Orthophosphate <=> Nicotinate + 5-Phospho-alpha-D-ribose 1-diphosphate + ATP + H2O + H+ (R01724, EC 6.3.4.21). Catalysed by nicotinate phosphoribosyltransferase: AFK67_07335.
Nicotinate <=> Nicotinamide. Nicotinamide + H2O <=> Nicotinate + Ammonia (R01268, EC 3.5.1.19). Catalysed by nicotinamidase/pyrazinamidase: AFK67_08370.
Nicotinate D-ribonucleotide <=> Deamino-NAD+. Deamino-NAD+ + H2O <=> AMP + Nicotinate D-ribonucleotide (R03004, EC 3.6.1.22, 3.6.1.9). Catalysed by NAD+ diphosphatase: nudC (AFK67_01715); nucleoside triphosphate diphosphatase: mazG.
Nicotinate D-ribonucleotide <=> Nicotinate D-ribonucleoside. Nicotinate D-ribonucleotide + H2O <=> Nicotinate D-ribonucleoside + Orthophosphate (R03346, EC 3.1.3.5). Catalysed by 5'-nucleotidase: AFK67_06135; 5'/3'-nucleotidase: surE; 5'-nucleotidase / UDP-sugar diphosphatase: ushA.
Nicotinate D-ribonucleoside <=> Nicotinate. Nicotinate D-ribonucleoside + Orthophosphate <=> Nicotinate + alpha-D-Ribose 1-phosphate + H+ (R02295, EC 2.4.2.1). Catalysed by purine-nucleoside phosphorylase: deoD.
NAD+ <=> NADP+. ATP + NAD+ <=> ADP + NADP+ (R00104, EC 2.7.1.23). Catalysed by NAD+ kinase: ppnK (AFK67_15605).
NAD+ <=> NADP+. NADPH + NAD+ <=> NADP+ + NADH (R00112, EC 1.6.1.1). Catalysed by NAD(P) transhydrogenase: AFK67_01100.
NAD+ <=> Nicotinamide. NAD+ + Histone N6-acetyl-L-lysine + H2O <=> Nicotinamide + Histone-L-lysine + O-Acetyl-ADP-ribose + H+ (R10633, EC 2.3.1.286). Catalysed by NAD-dependent protein deacetylase/lipoamidase: AFK67_08095.
NAD+ <=> Nicotinamide. NAD+ + Protein N6-acetyl-L-lysine + H2O <=> Nicotinamide + Protein lysine + O-Acetyl-ADP-ribose + H+ (R10634, EC 2.3.1.286). Catalysed by NAD-dependent protein deacetylase/lipoamidase: AFK67_08095.
NAD+ <=> NADP+. NADPH + NAD+ + H+ <=> NADP+ + NADH + H+ (R13176, EC 7.1.1.1). Catalysed by proton-translocating NAD(P)+ transhydrogenase subunit alpha: pntA (AFK67_09365); proton-translocating NAD(P)+ transhydrogenase subunit beta: pntB (AFK67_09370).
dGDP <=> dGTP. dGTP + Pyruvate <=> dGDP + Phosphoenolpyruvate (R01858, EC 2.7.1.40). Catalysed by pyruvate kinase: AFK67_08730, AFK67_12250.
dGDP <=> dGMP. ATP + dGMP <=> ADP + dGDP (R02090, EC 2.7.4.8). Catalysed by guanylate kinase: gmk.
dCDP <=> dCMP. ATP + dCMP <=> ADP + dCDP (R01665, EC 2.7.4.25). Catalysed by CMP/dCMP kinase: cmk.
2-(alpha-D-Mannosyl)-3-phosphoglycerate <=> 2-O-(alpha-D-Mannosyl)-D-glycerate. 2-(alpha-D-Mannosyl)-3-phosphoglycerate + H2O <=> 2-O-(alpha-D-Mannosyl)-D-glycerate + Orthophosphate (R05790, EC 3.1.3.70). Catalysed by mannosyl-3-phosphoglycerate phosphatase: AFK67_12845.
L-Alanine <=> D-Alanine (R00401, EC 5.1.1.1). Catalysed by alanine racemase: AFK67_11560, alr (AFK67_18415).
Formate <=> CO2. Formate + NAD+ <=> H+ + CO2 + NADH (R00519, EC 1.17.1.9). Catalysed by formate dehydrogenase major subunit: AFK67_00835, AFK67_00840, AFK67_04690; formate dehydrogenase iron-sulfur subunit: AFK67_00830; formate dehydrogenase subunit gamma: AFK67_00825.
L-Citrulline <=> L-Arginine. L-Arginine + H2O <=> L-Citrulline + Ammonia (R00552, EC 3.5.3.6). Catalysed by arginine deiminase: AFK67_02615.
L-Arginine <=> D-Arginine (R00567, EC 5.1.1.10). Catalysed by amino-acid racemase: AFK67_16785.
Indole <=> L-Tryptophan. L-Tryptophan + H2O <=> Indole + Pyruvate + Ammonia (R00673, EC 4.1.99.1). Catalysed by tryptophanase: tnaA (AFK67_02310).
Indole <=> L-Tryptophan. L-Serine + Indole <=> L-Tryptophan + H2O (R00674, EC 4.2.1.20). Catalysed by tryptophan synthase alpha chain: AFK67_10945; tryptophan synthase beta chain: AFK67_10940.
Pyridoxal phosphate <=> Pyridoxamine phosphate. Pyridoxamine phosphate + H2O + Oxygen <=> Pyridoxal phosphate + Ammonia + Hydrogen peroxide (R00277, EC 1.4.3.5). Catalysed by pyridoxamine 5'-phosphate oxidase: AFK67_09205.
Pyridoxamine phosphate <=> Pyridoxamine. ATP + Pyridoxamine <=> ADP + Pyridoxamine phosphate (R02493, EC 2.7.1.35). Catalysed by pyridoxine kinase: AFK67_09215.
D-Glucono-1,5-lactone <=> D-Glucose. D-Glucose + Ubiquinone <=> D-Glucono-1,5-lactone + Ubiquinol (R06620, EC 1.1.5.2). Catalysed by quinoprotein glucose dehydrogenase: AFK67_03820.
D-Gluconic acid <=> 6-Phospho-D-gluconate. ATP + D-Gluconic acid <=> ADP + 6-Phospho-D-gluconate (R01737, EC 2.7.1.12). Catalysed by gluconokinase: gntK (AFK67_19310).
2-Dehydro-3-deoxy-D-gluconate <=> (4S)-4,6-Dihydroxy-2,5-dioxohexanoate. 2-Dehydro-3-deoxy-D-gluconate + NAD+ <=> (4S)-4,6-Dihydroxy-2,5-dioxohexanoate + NADH + H+ (R01542, EC 1.1.1.127). Catalysed by 2-dehydro-3-deoxy-D-gluconate 5-dehydrogenase: AFK67_08500, AFK67_16820.
O-Phospho-L-serine <=> L-Cysteine. O-Phospho-L-serine + Hydrogen sulfide <=> L-Cysteine + Orthophosphate (R07274, EC 2.5.1.47). Catalysed by cysteine synthase: AFK67_05150, AFK67_14725.
Thiamine <=> Thiamin monophosphate. ATP + Thiamine <=> ADP + Thiamin monophosphate (R02134, EC 2.7.1.89). Catalysed by thiamine kinase: AFK67_08030.
Thymine <=> Thymidine. Thymidine + Orthophosphate <=> Thymine + 2-Deoxy-D-ribose 1-phosphate (R01570, EC 2.4.2.2, 2.4.2.4). Catalysed by thymidine phosphorylase: AFK67_03110; purine/pyrimidine-nucleoside phosphorylase: AFK67_04850.
Thymidine <=> dTMP. ATP + Thymidine <=> ADP + dTMP (R01567, EC 2.7.1.21). Catalysed by thymidine kinase: AFK67_11050.
dTTP <=> dTMP. dTTP + H2O <=> dTMP + Diphosphate (R11323, EC 3.6.1.9, 3.6.1.-). Catalysed by nucleoside triphosphate diphosphatase: mazG; nucleoside triphosphate pyrophosphatase: AFK67_01920.
dTMP <=> Thymine. dTMP + H2O <=> Thymine + 2-Deoxy-D-ribose 1-phosphate (R12956, EC 3.2.2.10). Catalysed by pyrimidine/purine-5'-nucleotide nucleosidase: AFK67_16570.
Thymidine <=> dTMP. dTMP + H2O <=> Thymidine + Orthophosphate (R01569, EC 3.1.3.5, 3.1.3.89, 3.1.3.-). Catalysed by 5'-nucleotidase: AFK67_06135; 5'/3'-nucleotidase: surE; 5'-deoxynucleotidase: AFK67_14225; pyrimidine 5'-nucleotidase: AFK67_03075; 5'-nucleotidase / UDP-sugar diphosphatase: ushA.
7,8-Diaminononanoate <=> 8-Amino-7-(carboxyamino)nonanoate. 7,8-Diaminononanoate + CO2 <=> 8-Amino-7-(carboxyamino)nonanoate (R12933, EC 6.3.3.3). Catalysed by dethiobiotin synthetase: bioD, AFK67_10260.
3-Hydroxypimeloyl-CoA <=> 3-Oxopimeloyl-CoA. 3-Hydroxypimeloyl-CoA + NAD+ <=> 3-Oxopimeloyl-CoA + NADH + H+ (R05305, EC 1.1.1.35). Catalysed by 3-hydroxyacyl-CoA dehydrogenase / enoyl-CoA hydratase / 3-hydroxybutyryl-CoA epimerase: fadJ; 3-hydroxyacyl-CoA dehydrogenase / enoyl-CoA hydratase / 3-hydroxybutyryl-CoA epimerase / enoyl-CoA isomerase: fadB.
3-Oxopimeloyl-CoA <=> Glutaryl-CoA. 3-Oxopimeloyl-CoA + CoA <=> Glutaryl-CoA + Acetyl-CoA (R05586, EC 2.3.1.16). Catalysed by acetyl-CoA acyltransferase: fadA, fadI.
Biotin <=> Biotinyl-5'-AMP. ATP + Biotin <=> Diphosphate + Biotinyl-5'-AMP (R01074, EC 6.3.4.15). Catalysed by BirA family transcriptional regulator, biotin operon repressor / biotin---[acetyl-CoA-carboxylase] ligase: AFK67_01585.
Biotinyl-5'-AMP <=> Holo-[carboxylase]. Biotinyl-5'-AMP + Apo-[carboxylase] <=> AMP + Holo-[carboxylase] (R05145, EC 6.3.4.15). Catalysed by BirA family transcriptional regulator, biotin operon repressor / biotin---[acetyl-CoA-carboxylase] ligase: AFK67_01585.
Urea <=> Urea-1-carboxylate. ATP + Urea + HCO3- <=> ADP + Orthophosphate + Urea-1-carboxylate (R00774, EC 6.3.4.6). Catalysed by urea/guanidine carboxylase: AFK67_10115.
Urea-1-carboxylate <=> CO2. Urea-1-carboxylate + H2O <=> 2 CO2 + 2 Ammonia (R00005, EC 3.5.1.54). Catalysed by allophanate hydrolase: AFK67_10120.
HCO3- <=> CO2. HCO3- + H+ <=> CO2 + H2O (R10092, EC 4.2.1.1). Catalysed by carbonic anhydrase: AFK67_03830, AFK67_04615; carbonic anhydrase: AFK67_01850.
Starch <=> Dextrin. Starch <=> Dextrin + Maltose (R02112, EC 3.2.1.1). Catalysed by alpha-amylase: malS (AFK67_19965); maltose alpha-D-glucosyltransferase / alpha-amylase: AFK67_09705.
Maltodextrin <=> Maltose. Maltodextrin + H2O <=> Maltose (R11262, EC 3.2.1.1). Catalysed by alpha-amylase: malS; maltose alpha-D-glucosyltransferase / alpha-amylase: AFK67_09705.
Maltose <=> D-Glucose. Maltose + H2O <=> 2 D-Glucose (R00028, EC 3.2.1.20). Catalysed by alpha-glucosidase: AFK67_04895, AFK67_05925, AFK67_06805.
Maltose <=> alpha,alpha-Trehalose (R01557, EC 5.4.99.16). Catalysed by maltose alpha-D-glucosyltransferase / alpha-amylase: AFK67_09705.
Maltose <=> D-Glucose. Amylose + n D-Glucose <=> n Maltose (R05196, EC 2.4.1.25). Catalysed by 4-alpha-glucanotransferase: malQ.
Tetrahydrobiopterin <=> 7,8-Dihydrobiopterin. Tetrahydrobiopterin + NADP+ <=> 7,8-Dihydrobiopterin + NADPH + H+ (R11765, EC 1.5.1.3). Catalysed by dihydrofolate reductase: folA.
O-Acetyl-L-serine <=> S-Sulfo-L-cysteine. O-Acetyl-L-serine + Thiosulfate <=> S-Sulfo-L-cysteine + Acetate (R03132, EC 2.5.1.144). Catalysed by S-sulfo-L-cysteine synthase (O-acetyl-L-serine-dependent): cysM (AFK67_14750).
Naringenin <=> Naringenin 7-O-beta-D-glucoside. Naringenin 7-O-beta-D-glucoside + H2O <=> Naringenin + beta-D-Glucose (R13081, EC 3.2.1.21). Catalysed by beta-glucosidase: AFK67_13460.
(S)-4-Hydroxymandelonitrile <=> Dhurrin. Dhurrin + H2O <=> (S)-4-Hydroxymandelonitrile + beta-D-Glucose (R10035, EC 3.2.1.21). Catalysed by beta-glucosidase: AFK67_13460.
Reduced FMN <=> FMN. Reduced FMN + NADP+ <=> FMN + NADPH + H+ (R05706, EC 1.5.1.38). Catalysed by FMN reductase: AFK67_07365.
Reduced FMN <=> Prenylated FMNH2. Dimethylallyl phosphate + Reduced FMN <=> Prenylated FMNH2 + Orthophosphate (R11225, EC 2.5.1.129). Catalysed by flavin prenyltransferase: AFK67_14335, AFK67_16360.
L-Ribulose 5-phosphate <=> L-Ribulose. ATP + L-Ribulose <=> ADP + L-Ribulose 5-phosphate (R02439, EC 2.7.1.16). Catalysed by L-ribulokinase: AFK67_03515.
S-(Hydroxymethyl)glutathione <=> S-Formylglutathione. S-(Hydroxymethyl)glutathione + NAD+ <=> S-Formylglutathione + NADH + H+ (R06983, EC 1.1.1.284). Catalysed by S-(hydroxymethyl)glutathione dehydrogenase / alcohol dehydrogenase: AFK67_10385.
S-Formylglutathione <=> Formate. S-Formylglutathione + H2O <=> Formate + Glutathione (R00527, EC 3.1.2.12). Catalysed by S-formylglutathione hydrolase: AFK67_13565.
Molybdoenzyme molybdenum cofactor <=> Guanylyl molybdenum cofactor. Molybdoenzyme molybdenum cofactor + GTP <=> Guanylyl molybdenum cofactor + Diphosphate (R11581, EC 2.7.7.77). Catalysed by molybdenum cofactor guanylyltransferase: mobA (AFK67_20460).
Molybdoenzyme molybdenum cofactor <=> Cytidylyl molybdenum cofactor. Molybdoenzyme molybdenum cofactor + CTP <=> Cytidylyl molybdenum cofactor + Diphosphate (R11582, EC 2.7.7.76). Catalysed by molybdenum cofactor cytidylyltransferase: AFK67_20015.
Ureidoacrylate <=> Aminoacrylate. Ureidoacrylate + H2O <=> Aminoacrylate + Carbamate (R09980, EC 3.5.1.110). Catalysed by ureidoacrylate peracid hydrolase: AFK67_07580.
5-Oxoproline <=> L-Glutamate. ATP + 5-Oxoproline + 2 H2O <=> ADP + Orthophosphate + L-Glutamate (R00251, EC 3.5.2.9). Catalysed by 5-oxoprolinase (ATP-hydrolysing) subunit A: AFK67_06280; 5-oxoprolinase (ATP-hydrolysing) subunit B: AFK67_06270; 5-oxoprolinase (ATP-hydrolysing) subunit C: AFK67_06275.
Propanoate <=> Propanoyl-CoA. ATP + Propanoate + CoA <=> AMP + Diphosphate + Propanoyl-CoA (R00925, EC 6.2.1.1). Catalysed by acetyl-CoA synthetase: AFK67_18295.
Propanoate <=> Propanoyl phosphate. ATP + Propanoate <=> ADP + Propanoyl phosphate (R01353, EC 2.7.2.1). Catalysed by acetate kinase: AFK67_14250.
D-Tagatose 6-phosphate <=> D-Tagatose 1,6-bisphosphate. D-Tagatose 6-phosphate + ATP <=> D-Tagatose 1,6-bisphosphate + ADP (R03236, EC 2.7.1.11). Catalysed by 6-phosphofructokinase 1: AFK67_20090; 6-phosphofructokinase 2: AFK67_08525.
D-Tagatose 6-phosphate <=> D-Tagatose 1,6-bisphosphate. CTP + D-Tagatose 6-phosphate <=> CDP + D-Tagatose 1,6-bisphosphate (R03237, EC 2.7.1.11). Catalysed by 6-phosphofructokinase 1: AFK67_20090; 6-phosphofructokinase 2: AFK67_08525.
D-Tagatose 6-phosphate <=> D-Tagatose 1,6-bisphosphate. UTP + D-Tagatose 6-phosphate <=> UDP + D-Tagatose 1,6-bisphosphate (R03238, EC 2.7.1.11). Catalysed by 6-phosphofructokinase 1: AFK67_20090; 6-phosphofructokinase 2: AFK67_08525.
D-Tagatose 6-phosphate <=> D-Tagatose 1,6-bisphosphate. ITP + D-Tagatose 6-phosphate <=> IDP + D-Tagatose 1,6-bisphosphate (R03239, EC 2.7.1.11). Catalysed by 6-phosphofructokinase 1: AFK67_20090; 6-phosphofructokinase 2: AFK67_08525.
myo-Inositol 4-phosphate <=> myo-Inositol. myo-Inositol 4-phosphate + H2O <=> myo-Inositol + Orthophosphate (R01186, EC 3.1.3.25). Catalysed by myo-inositol-1(or 4)-monophosphatase: AFK67_15240.
Glycerone <=> Glycerol. Glycerol + NAD+ <=> Glycerone + NADH + H+ (R01034, EC 1.1.1.6). Catalysed by glycerol dehydrogenase: gldA (AFK67_02825).
4-Aminobutyraldehyde <=> 4-Aminobutanoate. 4-Aminobutyraldehyde + NAD+ + H2O <=> 4-Aminobutanoate + NADH + H+ (R02549, EC 1.2.1.19). Catalysed by aminobutyraldehyde dehydrogenase: AFK67_09495.
Putrescine <=> N-Acetylputrescine. Acetyl-CoA + Putrescine <=> CoA + N-Acetylputrescine (R01154, EC 2.3.1.57). Catalysed by diamine N-acetyltransferase: AFK67_10200.
Putrescine <=> 4-Aminobutyraldehyde. Putrescine + 2-Oxoglutarate <=> 4-Aminobutyraldehyde + L-Glutamate (R01155, EC 2.6.1.82). Catalysed by putrescine aminotransferase: AFK67_02545.
Spermidine <=> 1,3-Diaminopropane + 4-Aminobutyraldehyde. Spermidine + Oxygen + H2O <=> 1,3-Diaminopropane + 4-Aminobutyraldehyde + Hydrogen peroxide (R01914, EC 1.5.99.6). Catalysed by spermidine dehydrogenase: AFK67_09545.
Spermidine <=> 1,3-Diaminopropane + 4-Aminobutyraldehyde. Spermidine + Acceptor + H2O <=> 1,3-Diaminopropane + 4-Aminobutyraldehyde + Reduced acceptor (R01915, EC 1.5.99.6). Catalysed by spermidine dehydrogenase: AFK67_09545.
3,4-Dihydroxymandelaldehyde <=> 3,4-Dihydroxyphenylethyleneglycol. 3,4-Dihydroxyphenylethyleneglycol + NAD+ <=> 3,4-Dihydroxymandelaldehyde + NADH + H+ (R04880, EC 1.1.1.1). Catalysed by alcohol dehydrogenase: AFK67_05620; S-(hydroxymethyl)glutathione dehydrogenase / alcohol dehydrogenase: AFK67_10385; acetaldehyde dehydrogenase / alcohol dehydrogenase: AFK67_11045; alcohol dehydrogenase, propanol-preferring: AFK67_10515; alcohol dehydrogenase: AFK67_00795.
Creatinine <=> N-Methylhydantoin. Creatinine + H2O <=> N-Methylhydantoin + Ammonia (R02922, EC 3.5.4.21). Catalysed by cytosine/creatinine deaminase: AFK67_02945.
L-Glutamate 5-semialdehyde <=> L-Glutamate. L-Glutamate 5-semialdehyde + NAD+ + H2O <=> L-Glutamate + NADH + H+ (R00245, EC 1.2.1.88). Catalysed by RHH-type transcriptional regulator, proline utilization regulon repressor / proline dehydrogenase / delta 1-pyrroline-5-carboxylate dehydrogenase: putA.
3'-Phosphoadenylyl sulfate <=> Adenylyl sulfate. 3'-Phosphoadenylyl sulfate + H2O <=> Adenylyl sulfate + Orthophosphate (R00508, EC 3.1.3.7). Catalysed by 3'(2'), 5'-bisphosphate nucleotidase: AFK67_17890.
D-Galactose <=> D-Tagatose (R13545, EC 5.3.1.4). Catalysed by L-arabinose isomerase: AFK67_03510.
Arabinan <=> L-Arabinose. Arabinan + H2O <=> Arabinan + L-Arabinose (R01762, EC 3.2.1.55). Catalysed by alpha-L-arabinofuranosidase: AFK67_09440.
Lactose <=> alpha-D-Glucose + D-Galactose. Lactose + H2O <=> alpha-D-Glucose + D-Galactose (R01678, EC 3.2.1.23). Catalysed by beta-galactosidase: lacZ (AFK67_04475).
Raffinose <=> Sucrose. Raffinose + H2O <=> D-Galactose + Sucrose (R01103, EC 3.2.1.22). Catalysed by alpha-galactosidase: AFK67_00875.
Raffinose <=> Melibiose. Raffinose + H2O <=> Melibiose + D-Fructose (R02410, EC 3.2.1.26). Catalysed by beta-fructofuranosidase: AFK67_02415.
Melibiose <=> D-Glucose. Melibiose + H2O <=> D-Galactose + D-Glucose (R01101, EC 3.2.1.22). Catalysed by alpha-galactosidase: AFK67_00875.
Stachyose <=> D-Gal alpha 1->6D-Gal alpha 1->6D-Glucose. Stachyose + H2O <=> D-Gal alpha 1->6D-Gal alpha 1->6D-Glucose + D-Fructose (R03635, EC 3.2.1.26). Catalysed by beta-fructofuranosidase: AFK67_02415.
D-Gal alpha 1->6D-Gal alpha 1->6D-Glucose <=> D-Galactose. D-Gal alpha 1->6D-Gal alpha 1->6D-Glucose + H2O <=> D-Galactose + Melibiose (R05549, EC 3.2.1.22). Catalysed by alpha-galactosidase: AFK67_00875.
Raffinose <=> Stachyose. Stachyose + H2O <=> Raffinose + D-Galactose (R03634, EC 3.2.1.22). Catalysed by alpha-galactosidase: AFK67_00875.
sn-Glycerol 3-phosphate <=> Glycerone phosphate. sn-Glycerol 3-phosphate + NAD+ <=> Glycerone phosphate + NADH + H+ (R00842, EC 1.1.1.94). Catalysed by glycerol-3-phosphate dehydrogenase (NAD(P)+): AFK67_20125.
sn-Glycerol 3-phosphate <=> Glycerone phosphate. sn-Glycerol 3-phosphate + NADP+ <=> Glycerone phosphate + NADPH + H+ (R00844, EC 1.1.1.94). Catalysed by glycerol-3-phosphate dehydrogenase (NAD(P)+): AFK67_20125.
sn-Glycerol 3-phosphate <=> Glycerol. ATP + Glycerol <=> ADP + sn-Glycerol 3-phosphate (R00847, EC 2.7.1.30). Catalysed by glycerol kinase: glpK (AFK67_00960).
sn-Glycerol 3-phosphate <=> Glycerone phosphate. sn-Glycerol 3-phosphate + FAD <=> Glycerone phosphate + FADH2 (R00848, EC 1.1.5.3). Catalysed by glycerol-3-phosphate dehydrogenase: glpD (AFK67_19250).
sn-Glycerol 3-phosphate <=> 1-Acyl-sn-glycerol 3-phosphate. Acyl phosphate + sn-Glycerol 3-phosphate <=> 1-Acyl-sn-glycerol 3-phosphate + Orthophosphate (R12241, EC 2.3.1.275). Catalysed by acyl phosphate:glycerol-3-phosphate acyltransferase: AFK67_17320.
1-Organyl-2-lyso-sn-glycero-3-phosphocholine <=> 1-Radyl-2-acyl-sn-glycero-3-phosphocholine. 1-Radyl-2-acyl-sn-glycero-3-phosphocholine + H2O <=> 1-Organyl-2-lyso-sn-glycero-3-phosphocholine + Carboxylate (R07387, EC 3.1.1.4). Catalysed by phospholipase A1/A2: AFK67_01410.
1,2-Diacyl-sn-glycerol <=> Phosphatidate. ATP + 1,2-Diacyl-sn-glycerol <=> ADP + Phosphatidate (R02240, EC 2.7.1.107). Catalysed by diacylglycerol kinase (ATP): AFK67_18470.
N-Acetyl-D-glucosamine 6-phosphate <=> D-Glucosamine 6-phosphate. N-Acetyl-D-glucosamine 6-phosphate + H2O <=> D-Glucosamine 6-phosphate + Acetate (R02059, EC 3.5.1.25). Catalysed by N-acetylglucosamine-6-phosphate deacetylase: nagA (AFK67_06145).
N-Acetyl-D-glucosamine 6-phosphate <=> N-Acetyl-D-mannosamine 6-phosphate (R02087, EC 5.1.3.9). Catalysed by N-acylglucosamine-6-phosphate 2-epimerase: AFK67_16490.
N-Acetyl-D-glucosamine 6-phosphate <=> N-Acetylmuramic acid 6-phosphate. (R)-Lactate + N-Acetyl-D-glucosamine 6-phosphate <=> N-Acetylmuramic acid 6-phosphate + H2O (R08555, EC 4.2.1.126). Catalysed by N-acetylmuramic acid 6-phosphate etherase: murQ (AFK67_15330).
3-(Methylthio)propanoate <=> 1,2-Dihydroxy-5-(methylthio)pent-1-en-3-one. 1,2-Dihydroxy-5-(methylthio)pent-1-en-3-one + Oxygen <=> 3-(Methylthio)propanoate + Formate + CO (R07363, EC 1.13.11.53). Catalysed by 1,2-dihydroxy-3-keto-5-methylthiopentene dioxygenase: AFK67_05845.
Lactosylceramide <=> Globotriaosylceramide. H2O + Globotriaosylceramide <=> D-Galactose + Lactosylceramide (R05961, EC 3.2.1.22). Catalysed by alpha-galactosidase: AFK67_00875.
Globotriaosylceramide <=> Globoside. H2O + Globoside <=> N-Acetyl-D-galactosamine + Globotriaosylceramide (R05963, EC 3.2.1.52). Catalysed by hexosaminidase: AFK67_06175.
GM3 <=> GM2. GM2 + H2O <=> GM3 + N-Acetyl-D-galactosamine (R06004, EC 3.2.1.52). Catalysed by hexosaminidase: AFK67_06175.
4-(4-Deoxy-alpha-D-gluc-4-enuronosyl)-D-galacturonate <=> 5-Dehydro-4-deoxy-D-glucuronate. 4-(4-Deoxy-alpha-D-gluc-4-enuronosyl)-D-galacturonate <=> 2 5-Dehydro-4-deoxy-D-glucuronate (R04382, EC 4.2.2.6). Catalysed by oligogalacturonide lyase: AFK67_16815, AFK67_16830.
5-Dehydro-4-deoxy-D-glucuronate <=> (4S)-4,6-Dihydroxy-2,5-dioxohexanoate (R04383, EC 5.3.1.17). Catalysed by 4-deoxy-L-threo-5-hexosulose-uronate ketol-isomerase: AFK67_18240.
Digalacturonate <=> 4-Deoxy-L-threo-hex-4-enopyranuronate. Digalacturonate <=> 4-Deoxy-L-threo-hex-4-enopyranuronate + D-Galacturonate (R13198, EC 4.2.2.6). Catalysed by oligogalacturonide lyase: AFK67_16815, AFK67_16830.
4-Deoxy-L-threo-hex-4-enopyranuronate <=> 5-Dehydro-4-deoxy-D-glucuronate (R13196, EC 4.2.99.25). Catalysed by unsaturated pyranuronate lyase: AFK67_16790.
Ethanolamine <=> Acetaldehyde. Ethanolamine <=> Acetaldehyde + Ammonia (R00749, EC 4.3.1.7). Catalysed by ethanolamine ammonia-lyase large subunit: AFK67_04655; ethanolamine ammonia-lyase small subunit: AFK67_04650.
CDP-diacylglycerol <=> Phosphatidylglycerophosphate. CDP-diacylglycerol + sn-Glycerol 3-phosphate <=> CMP + Phosphatidylglycerophosphate (R01801, EC 2.7.8.5). Catalysed by CDP-diacylglycerol---glycerol-3-phosphate 3-phosphatidyltransferase: AFK67_12625.
Phosphatidylglycerophosphate <=> Phosphatidylglycerol. Phosphatidylglycerophosphate + H2O <=> Phosphatidylglycerol + Orthophosphate (R02029, EC 3.1.3.27). Catalysed by phosphatidylglycerophosphatase A: AFK67_04975; phosphatidylglycerophosphatase B: AFK67_10860.
Cardiolipin <=> Phosphatidylglycerol. 2 Phosphatidylglycerol <=> Cardiolipin + Glycerol (R07390, EC 2.7.8.-). Catalysed by cardiolipin synthase A/B: AFK67_06610, cls (AFK67_11000).
Cardiolipin <=> Phosphatidylglycerol. Phosphatidylglycerol + Phosphatidylethanolamine <=> Cardiolipin + Ethanolamine (R11062, EC 2.7.8.-). Catalysed by cardiolipin synthase C: AFK67_07735.
D-Glucose 6-phosphate <=> D-Glucose. ATP + D-Glucose <=> ADP + D-Glucose 6-phosphate (R00299, EC 2.7.1.2). Catalysed by glucokinase: glk.
D-Glucose 6-phosphate <=> D-Fructose 6-phosphate (R00771, EC 5.3.1.9). Catalysed by glucose-6-phosphate isomerase: pgi.
Lactosylceramide <=> Glucosylceramide. Lactosylceramide + H2O <=> Glucosylceramide + D-Galactose (R03355, EC 3.2.1.23). Catalysed by beta-galactosidase: lacZ.
Lactosylceramide sulfate <=> Gangliotriaosylceramide-II3 sulfate. Gangliotriaosylceramide-II3 sulfate + H2O <=> Lactosylceramide sulfate + N-Acetyl-D-galactosamine (R12963, EC 3.2.1.52). Catalysed by hexosaminidase: AFK67_06175.
Glutathione <=> Cys-Gly. Glutathione + H2O <=> Cys-Gly + L-Glutamate (R00494, EC 3.4.19.13). Catalysed by gamma-glutamyltranspeptidase / glutathione hydrolase: ggt (AFK67_19335).
Cys-Gly <=> Glycine + L-Cysteine. Cys-Gly + H2O <=> L-Cysteine + Glycine (R00899, EC 3.4.11.1, 3.4.11.2, 3.4.11.23, 3.4.13.-). Catalysed by leucyl aminopeptidase: AFK67_02665; aminopeptidase N: pepN (AFK67_07340); dipeptidase D: AFK67_04270; PepB aminopeptidase: AFK67_15190.
Glutathione <=> (5-L-Glutamyl)-L-amino acid. Glutathione + L-Amino acid <=> Cys-Gly + (5-L-Glutamyl)-L-amino acid (R01262, EC 2.3.2.2). Catalysed by gamma-glutamyltranspeptidase / glutathione hydrolase: ggt.
Glutathione <=> R-S-Glutathione. RX + Glutathione <=> Halide + R-S-Glutathione (R03522, EC 2.5.1.18). Catalysed by glutathione S-transferase: AFK67_06860, AFK67_08205, AFK67_09220, AFK67_11435, AFK67_14285, AFK67_18325, AFK67_20910.
R-S-Glutathione <=> R-S-Cysteinylglycine. R-S-Glutathione + H2O <=> R-S-Cysteinylglycine + L-Glutamate (R03916, EC 2.3.2.2). Catalysed by gamma-glutamyltranspeptidase / glutathione hydrolase: ggt.
R-S-Cysteinylglycine <=> S-Substituted L-cysteine. R-S-Cysteinylglycine + H2O <=> S-Substituted L-cysteine + Glycine (R04951, EC 3.4.11.1, 3.4.11.2, 3.4.11.23, 3.4.13.-). Catalysed by leucyl aminopeptidase: AFK67_02665; aminopeptidase N: pepN; dipeptidase D: AFK67_04270; PepB aminopeptidase: AFK67_15190.
Glutathione disulfide <=> Glutathione. 2 Glutathione + NADP+ <=> Glutathione disulfide + NADPH + H+ (R00115, EC 1.8.1.7). Catalysed by glutathione reductase (NADPH): AFK67_19660.
Glutathione <=> 5-Oxoproline + Cys-Gly. Glutathione <=> Cys-Gly + 5-Oxoproline (R11861, EC 4.3.2.7). Catalysed by glutathione-specific gamma-glutamylcyclotransferase: AFK67_11205.
Glutathione disulfide <=> Glutathione. Hydrogen peroxide + 2 Glutathione <=> Glutathione disulfide + 2 H2O (R00274, EC 1.11.1.9). Catalysed by glutathione peroxidase: btuE (AFK67_08615).
4-Hydroxy-2-oxoglutarate <=> Glyoxylate. 4-Hydroxy-2-oxoglutarate <=> Pyruvate + Glyoxylate (R00470, EC 4.1.3.42). Catalysed by 2-dehydro-3-deoxyphosphogluconate aldolase / (4S)-4-hydroxy-2-oxoglutarate aldolase: AFK67_12230.
L-Asparagine <=> L-Aspartate. ATP + L-Aspartate + Ammonia <=> AMP + Diphosphate + L-Asparagine (R00483, EC 6.3.1.1). Catalysed by aspartate--ammonia ligase: AFK67_20550.
L-Asparagine <=> L-Aspartate. L-Asparagine + H2O <=> L-Aspartate + Ammonia (R00485, EC 3.5.1.1). Catalysed by L-asparaginase: ansA (AFK67_08375).
L-Asparagine <=> L-Aspartate. ATP + L-Aspartate + L-Glutamine + H2O <=> AMP + Diphosphate + L-Asparagine + L-Glutamate (R00578, EC 6.3.5.4). Catalysed by asparagine synthase (glutamine-hydrolysing): asnB (AFK67_06130).
ITP <=> IDP. ITP + H2O <=> IDP + Orthophosphate (R00719, EC 3.6.1.73). Catalysed by inosine/xanthosine triphosphatase: yjjX (AFK67_03220).
ITP <=> IMP. ITP + H2O <=> IMP + Diphosphate (R00720, EC 3.6.1.66). Catalysed by XTP/dITP diphosphohydrolase: AFK67_17135; nucleoside triphosphate diphosphatase: mazG.
ITP <=> IDP. ATP + IDP <=> ADP + ITP (R00722, EC 2.7.4.6). Catalysed by nucleoside-diphosphate kinase: AFK67_15140.
Ethanol <=> Acetaldehyde. Ethanol + NADP+ <=> Acetaldehyde + NADPH + H+ (R00746, EC 1.1.1.2). Catalysed by alcohol/geraniol dehydrogenase (NADP+): AFK67_02695; alcohol dehydrogenase (NADP+): AFK67_09760, AFK67_13755.
Ethanol <=> Acetaldehyde. Ethanol + NAD+ <=> Acetaldehyde + NADH + H+ (R00754, EC 1.1.1.1). Catalysed by alcohol dehydrogenase: AFK67_05620; S-(hydroxymethyl)glutathione dehydrogenase / alcohol dehydrogenase: AFK67_10385; acetaldehyde dehydrogenase / alcohol dehydrogenase: AFK67_11045; alcohol dehydrogenase, propanol-preferring: AFK67_10515; alcohol dehydrogenase: AFK67_00795.
Maltose 6'-phosphate <=> D-Glucose 6-phosphate. H2O + Maltose 6'-phosphate <=> D-Glucose + D-Glucose 6-phosphate (R00838, EC 3.2.1.122). Catalysed by maltose-6'-phosphate glucosidase: AFK67_00365, AFK67_15160.
D-Ribose <=> D-Ribose 5-phosphate. ATP + D-Ribose <=> ADP + D-Ribose 5-phosphate (R01051, EC 2.7.1.15). Catalysed by ribokinase: AFK67_20510.
ADP-ribose <=> D-Ribose 5-phosphate. ADP-ribose + H2O <=> AMP + D-Ribose 5-phosphate (R01054, EC 3.6.1.13, 3.6.1.-). Catalysed by ADP-ribose diphosphatase: nudF (AFK67_17245); ADP compounds hydrolase: nudE (AFK67_19125).
Butanal <=> Butanoyl-CoA. Butanal + CoA + NAD+ <=> Butanoyl-CoA + NADH + H+ (R01172, EC 1.2.1.10). Catalysed by acetaldehyde dehydrogenase / alcohol dehydrogenase: AFK67_11045.
2-Oxosuccinamate <=> Oxaloacetate. 2-Oxosuccinamate + H2O <=> Oxaloacetate + Ammonia (R00348, EC 3.5.1.3). Catalysed by omega-amidase: AFK67_04240.
Acyl-[acyl-carrier protein] <=> trans-2,3-Dehydroacyl-[acyl-carrier protein]. Acyl-[acyl-carrier protein] + NADP+ <=> trans-2,3-Dehydroacyl-[acyl-carrier protein] + NADPH + H+ (R01404, EC 1.3.1.10). Catalysed by enoyl-[acyl-carrier protein] reductase I: AFK67_10785.
5-Methylcytosine <=> Thymine. 5-Methylcytosine + H2O <=> Thymine + Ammonia (R01411, EC 3.5.4.1). Catalysed by cytosine/creatinine deaminase: AFK67_02945.
D-Xylose <=> D-Xylulose (R01432, EC 5.3.1.5). Catalysed by xylose isomerase: AFK67_19935.
Cob(I)alamin <=> Cobamide coenzyme. ATP + Cob(I)alamin <=> Triphosphate + Cobamide coenzyme (R01492, EC 2.5.1.17). Catalysed by cob(I)alamin adenosyltransferase: AFK67_10905.
Deoxycytidine <=> dCMP. dCMP + H2O <=> Deoxycytidine + Orthophosphate (R01664, EC 3.1.3.5, 3.1.3.89, 3.1.3.-). Catalysed by 5'-nucleotidase: AFK67_06135; 5'/3'-nucleotidase: surE; 5'-deoxynucleotidase: AFK67_14225; pyrimidine 5'-nucleotidase: AFK67_03075; 5'-nucleotidase / UDP-sugar diphosphatase: ushA.
Pyridoxal <=> Pyridoxine. Pyridoxine + NADP+ <=> Pyridoxal + NADPH + H+ (R01708, EC 1.1.1.65). Catalysed by pyridoxine 4-dehydrogenase: AFK67_20010.
